One subsystem of SRR9274874.asm1 (Gibbons-Lab/2021_microbiome_course_data), a genome-scale metabolic model of an organism or community that the file does not name: 3 reactions and 3 genes.
The model file names no subsystems; reactions are grouped by the subsystem or pathway that their identifiers have in BiGG, VMH, KEGG or MetaCyc, so a group may be only a fragment of its pathway.

1. Dihydropyrimidinase (dihydrothymine), EC 3.5.2.2
   5,6-Dihydrothymine + H2O -> 3-Ureidoisobutyrate + H+  (cytosol)
   Genes: k141_414_51
   Rhea 37335, 37336; MetaNetX MNXR97433

2. Dihydrouracil dehydrogenase (NADP), EC 1.3.1.2
   5,6-dihydrouracil + NADP+ <-> H+ + NADPH + Uracil  (cytosol)
   Genes: k141_194_1 or (k141_194_1 and k141_297_40)
   Rhea 18093, 18094; KEGG R00978; MetaNetX MNXR97814

3. Dihydrothymin dehydrogenase (NADP), EC 1.3.1.2
   5,6-Dihydrothymine + NADP+ <-> H+ + NADPH + Thymine  (cytosol)
   Genes: k141_194_1 or (k141_194_1 and k141_297_40)
   MetaNetX MNXR97815

Subsystem: Pyrimidine catabolism